One subsystem of Path2Models BMID000000141808, a genome-scale metabolic model of Mycoplasma genitalium (strain ATCC 33530 / G-37 / NCTC 10195): 25 reactions and 46 genes.
The model assigns no subsystems; reactions are grouped by the KEGG pathway of their KEGG reaction, so a group may be only a fragment of its pathway. Arrows are two-way because the pipeline did not curate directions.

- (6S)-5,6,7,8-tetrahydrofolate + N-formylmethionyl-tRNA(fMet) ⇌ 10-formyltetrahydrofolate(2-) + Met-tRNA(Met) in the intracellular. 10-Formyltetrahydrofolate:L-methionyl-tRNA N-formyltransferase (EC 2.1.2.9), encoded by MG_365.
- H(+) + diphosphate(3-) + AMP + Met-tRNA(Met) ⇌ ATP + L-methionine zwitterion + tRNA(Met) in the intracellular. L-Methionine:tRNAMet ligase (AMP-forming) (EC 6.1.1.10), encoded by MG_021 or MetaCyc_GH2R_21_MONOMER.
- H(+) + ATP + L-cysteine zwitterion + tRNA(Cys) ⇌ diphosphate(3-) + AMP + L-cysteinyl-tRNA(Cys) in the intracellular. L-Cysteine:tRNA(Cys) ligase (AMP-forming) (EC 6.1.1.16), encoded by MG_253 or MetaCyc_GH2R_275_MONOMER.
- H(+) + diphosphate(3-) + AMP + L-isoleucyl-tRNA(Ile) ⇌ L-isoleucine zwitterion + ATP + tRNA(Ile) in the intracellular. L-Isoleucine:tRNA(Ile) ligase (AMP-forming) (EC 6.1.1.5), encoded by MG_345 or MetaCyc_GH2R_395_MONOMER.
- H(+) + diphosphate(3-) + AMP + Asn-tRNA(Asn) ⇌ L-asparagine zwitterion + ATP + tRNA(Asn) in the intracellular. L-Asparagine:tRNA(Asn) ligase (AMP-forming) (EC 6.1.1.22), encoded by MG_113 or MetaCyc_GH2R_117_MONOMER.
- H(+) + diphosphate(3-) + AMP + L-histidyl-tRNA(His) ⇌ L-histidine zwitterion + ATP + tRNA(His) in the intracellular. L-Histidine:tRNA(His) ligase (AMP-forming) (EC 6.1.1.21), encoded by MG_035 or MetaCyc_GH2R_35_MONOMER.
- H(+) + diphosphate(3-) + AMP + L-phenylalanyl-tRNA(Phe) ⇌ ATP + tRNA(Phe) + L-phenylalanine in the intracellular. L-Phenylalanine:tRNA(Ala) ligase (AMP-forming) (EC 6.1.1.20), encoded by MG_194 or MG_195 or MetaCyc_GH2R_202_MONOMER or MetaCyc_GH2R_203_MONOMER.
- 2 H(+) + diphosphate(3-) + AMP + Arg-tRNA(Arg) ⇌ ATP + L-argininium(1+) + tRNA(Arg) in the intracellular. L-Arginine:tRNA(Arg) ligase (AMP-forming) (EC 6.1.1.19), encoded by MG_378 or MetaCyc_GH2R_433_MONOMER.
- H(+) + diphosphate(3-) + AMP + glycyl-tRNA(Gly) ⇌ glycine + ATP + tRNA(Gly) in the intracellular. glycine:tRNA(Gly) ligase (AMP-forming) (EC 6.1.1.14), encoded by MG_251 or MetaCyc_GH2R_273_MONOMER.
- ATP + L-aspartate(1-) + tRNA(Asp) ⇌ diphosphate(3-) + AMP + L-aspartyl-tRNA(Asn) in the intracellular. L-Aspartate:tRNA(Asp) ligase (AMP-forming) (EC 6.1.1.12, 6.1.1.23), encoded by MG_036 or MetaCyc_GH2R_36_MONOMER.
- H2O + ATP + L-glutamine zwitterion + L-aspartyl-tRNA(Asn) ⇌ 2 H(+) + ADP + L-glutamate + Asn-tRNA(Asn) + phosphate in the intracellular. Asp-tRNA(Asn):L-glutamine amido-ligase (ADP-forming) (EC 6.3.5.6), encoded by MG_099 or MG_100.
- ATP + L-glutamate + tRNA(Glu) ⇌ diphosphate(3-) + AMP + L-glutamyl-tRNA(Glu) in the intracellular. L-glutamate:tRNA(Glu) ligase (AMP-forming) (EC 6.1.1.17, 6.1.1.24), encoded by MG_462 or MetaCyc_GH2R_515_MONOMER.
- H2O + ATP + L-glutamine zwitterion + L-glutamyl-tRNA(Glu) ⇌ 2 H(+) + ADP + L-glutamate + Gln-tRNA(Gln) + phosphate in the intracellular. Glu-tRNA(Gln):L-glutamine amido-ligase(ADP-forming) (EC 6.3.5.7), encoded by MG_099 or MG_100 or MetaCyc_GH2R_101_MONOMER or MetaCyc_GH2R_102_MONOMER or MetaCyc_GH2R_103_MONOMER.
- H(+) + diphosphate(3-) + AMP + Gln-tRNA(Gln) ⇌ ATP + L-glutamine zwitterion + tRNA(Gln) in the intracellular. L-Glutamine:tRNA(Gln) ligase (AMP-forming) (EC 6.1.1.18), no gene assigned.
- H(+) + ATP + tRNA(Gln) + L-glutamate ⇌ diphosphate(3-) + AMP + L-glutamyl-tRNA(Glu) in the intracellular. L-Glutamate:tRNA(Gln) ligase (AMP-forming) (EC 6.1.1.24), encoded by MetaCyc_GH2R_515_MONOMER.
- H(+) + diphosphate(3-) + AMP + L-seryl-tRNA(Ser) ⇌ ATP + L-serine + tRNA(Ser) in the intracellular. L-Serine:tRNA(Ser) ligase (AMP-forming) (EC 6.1.1.11), encoded by MG_005 or MetaCyc_GH2R_5_MONOMER.
- H(+) + ATP + L-serine + tRNA(Sec) ⇌ diphosphate(3-) + AMP + L-seryl-tRNA(Sec) in the intracellular. L-serine:tRNASec ligase (AMP-forming) (EC 6.1.1.11), encoded by MG_005 or MetaCyc_GH2R_5_MONOMER.
- H(+) + diphosphate(3-) + AMP + L-valyl-tRNA(Val) ⇌ L-valine zwitterion + ATP + tRNA(Val) in the intracellular. L-Valine:tRNAVal ligase (AMP-forming) (EC 6.1.1.9), encoded by MG_334 or MetaCyc_GH2R_382_MONOMER.
- H(+) + diphosphate(3-) + AMP + Ala-tRNA(Ala) ⇌ ATP + L-alanine zwitterion + tRNA(Ala) in the intracellular. L-Alanine:tRNA(Ala) ligase (AMP-forming) (EC 6.1.1.7), encoded by MG_292 or MetaCyc_GH2R_328_MONOMER.
- H(+) + ATP + L-lysinium(1+) + MNXM95609 ⇌ diphosphate(3-) + AMP + L-lysyl-tRNA(Lys) in the intracellular. L-Lysine:tRNALys ligase (AMP-forming) (EC 6.1.1.6), encoded by MG_136 or MetaCyc_GH2R_140_MONOMER.
- H(+) + diphosphate(3-) + AMP + Leu-tRNA(Leu) ⇌ L-leucine zwitterion + ATP + tRNA(Leu) in the intracellular. L-Leucine:tRNA(Leu) ligase (AMP-forming) (EC 6.1.1.4), encoded by MG_266 or MetaCyc_GH2R_293_MONOMER.
- H(+) + diphosphate(3-) + AMP + L-threonyl-tRNA(Thr) ⇌ L-threonine zwitterion + ATP + tRNA(Thr) in the intracellular. L-Threonine:tRNA(Thr) ligase (AMP-forming) (EC 6.1.1.3), encoded by MG_375 or MetaCyc_GH2R_430_MONOMER.
- H(+) + diphosphate(3-) + AMP + L-tryptophyl-tRNA(Trp) ⇌ ATP + tRNA(Trp) + L-tryptophan zwitterion in the intracellular. L-Tryptophan -tRNA(Trp) ligase (AMP-forming) (EC 6.1.1.2), encoded by MG_126 or MetaCyc_GH2R_130_MONOMER.
- H(+) + diphosphate(3-) + AMP + L-tyrosyl-tRNA(Tyr) ⇌ ATP + L-tyrosine zwitterion + tRNA(Tyr) in the intracellular. L-Tyrosine:tRNA(Tyr) ligase (AMP-forming) (EC 6.1.1.1), encoded by MG_455 or MetaCyc_GH2R_508_MONOMER.
- H(+) + diphosphate(3-) + AMP + L-prolyl-tRNA(Pro) ⇌ L-proline + ATP + tRNA(Pro) in the intracellular. L-proline:tRNA(Pro) ligase (AMP-forming) (EC 6.1.1.15), encoded by MG_283 or MetaCyc_GH2R_317_MONOMER.

Subsystem: Aminoacyl-tRNA biosynthesis